Lysine biosynthesis in Pseudomonas otitidis DSM 17224
Subsystem of EMBL GEMs Pseudomonas otitidis DSM 17224, a genome-scale metabolic model of Pseudomonas otitidis DSM 17224. It holds 3 reactions and 2 genes.
The model file names no subsystems; reactions are grouped by the subsystem or pathway that their identifiers have in BiGG, VMH, KEGG or MetaCyc, so a group may be only a fragment of its pathway.

reaction | equation | compartment | EC | gene rule | PMID
THPAT: L-2,3,4,5-tetrahydrodipicolinate N2-acetyltransferase | Acetyl-CoA + H2O + 2,3,4,5-Tetrahydrodipicolinate → CoA + N-Acetyl-L-2-amino-6-oxopimelate | cytosol | 2.3.1.89 | WP_074970337.1 | -
ADAPAT: E N-acetyl-L,L-diaminopimelate aminotransferase | L-Glutamate + N-Acetyl-L-2-amino-6-oxopimelate ⇌ 2-Oxoglutarate + N6-Acetyl-LL-2,6-diaminoheptanedioate | cytosol | 2.6.1.- | PotMrB4_RS02805 | -
DAPDA: N-acetyl-L,L-diaminopimelate deacetylase | H2O + N6-Acetyl-LL-2,6-diaminoheptanedioate ⇌ LL-2,6-Diaminoheptanedioate + Acetate | cytosol | 3.5.1.47 | - | -